One subsystem of Lactobacillus casei ATCC 334 (Tjmoutinho/Lactobacillus), a genome-scale metabolic model of Lacticaseibacillus paracasei ATCC 334: 7 reactions and 9 genes.
The model file names no subsystems; reactions are grouped by the subsystem or pathway that their identifiers have in BiGG, VMH, KEGG or MetaCyc, so a group may be only a fragment of its pathway.

1. dTTP:alpha-D-glucose-1-phosphate thymidylyltransferase, EC 2.7.7.24
   Glucose-1-phosphate + TTP ⇌ PPi + dTDPglucose  (cytosol)
   Genes: 321967_._11_._peg_._1978

2. dTDPglucose 4,6-hydro-lyase, EC 4.2.1.46
   dTDPglucose → H2O + dTDP-4-oxo-6-deoxy-D-glucose  (cytosol)
   Genes: 321967_._11_._peg_._1069 or 321967_._11_._peg_._1976 or 321967_._11_._peg_._2018

3. dTDP-4-dehydro-6-deoxy-D-glucose 3,5-epimerase, EC 5.1.3.13
   dTDP-4-oxo-6-deoxy-D-glucose ⇌ dTDP-4-oxo-L-rhamnose  (cytosol)
   Genes: 321967_._11_._peg_._1977

4. dTDP-6-deoxy-L-mannose:NADP+ 4-oxidoreductase, EC 1.1.1.133
   NADP + dTDP-rhamnose ⇌ NADPH + H+ + dTDP-4-oxo-L-rhamnose  (cytosol)
   Genes: 321967_._11_._peg_._1975 or 321967_._11_._peg_._1975

5. 1D-myo-Inositol 3-phosphate phosphohydrolase, EC 3.1.3.25
   H2O + Inositol 3-phosphate → Phosphate + L-Inositol  (cytosol)
   Genes: 321967_._11_._peg_._1291

6. ATP:streptomycin 6-phosphotransferase, EC 2.7.1.72
   ATP + Streptomycin ⇌ ADP + Streptomycin 6-phosphate  (cytosol)
   Genes: 321967_._11_._peg_._1180

7. ATP:D-glucose 6-phosphotransferase, EC 2.7.1.1, 2.7.1.2
   ATP + D-Glucose ⇌ ADP + H+ + D-glucose-6-phosphate  (cytosol)
   Genes: 321967_._11_._peg_._1640

Genes: 321967_._11_._peg_._1977, 321967_._11_._peg_._1069, 321967_._11_._peg_._1976, 321967_._11_._peg_._2018, 321967_._11_._peg_._1978, 321967_._11_._peg_._1291, 321967_._11_._peg_._1180, 321967_._11_._peg_._1640, 321967_._11_._peg_._1975

Subsystem: Streptomycin biosynthesis